The Consensus Genome-Scale Metabolic Model of Yeast (hongzhonglu/digital_cell_course): Galactose metabolism
Organism: Saccharomyces cerevisiae S288C
5 reactions and 2 genes.

- D-glucose 1-phosphate + H+ + UTP <=> diphosphate + UDP-D-glucose in the cytoplasm. UTP-glucose-1-phosphate uridylyltransferase (EC 2.7.7.9), encoded by YHL012W or UGP1. PMID 7588797. KEGG R00289; MetaNetX MNXR143121. MetaNetX ID curated (PR #220)
- ATP + D-tagatose => ADP + H+ + D-tagatofuranose 6-phosphate in the cytoplasm. ATP:D-tagatose 6-phosphotransferase (EC 2.7.1.101), no gene assigned. KEGG R02927; MetaNetX MNXR107830. added after the Biolog update (PR #149); seed:rxn02094;D-tagatose_C Source
- D-tagatofuranose 6-phosphate <=> D-fructose 6-phosphate in the cytoplasm. D-tagatose 6-phosphate 4-epimerase, no gene assigned. added after the Biolog update (PR #149); D-tagatose_C Source
- H2O + stachyose => D-galactose + raffinose in the cytoplasm. a-galactosidase (stachyose) (EC 3.2.1.22), no gene assigned. KEGG R03634; MetaNetX MNXR100010. metabolites observed in metabolomics data (PR #156)
- sucrose + stachyose => 2 raffinose in the cytoplasm. stachyose synthase (EC 2.4.1.-), no gene assigned. MetaNetX MNXR122225. metabolites observed in metabolomics data (PR #156)